Tryptophan metabolism in Limosilactobacillus fermentum
Subsystem of Lactobacillus fermentum NB-22 (Tjmoutinho/Lactobacillus), a genome-scale metabolic model of Limosilactobacillus fermentum. It holds 3 reactions and 2 genes.
The model file names no subsystems; reactions are grouped by the subsystem or pathway that their identifiers have in BiGG, VMH, KEGG or MetaCyc, so a group may be only a fragment of its pathway.

1. rxn03366 (rxn03366_c), EC 1.2.1.-
   H2O + NADP + 5-(2'-Formylethyl)-4,6-dihydroxypicolinate <=> NADPH + 2 H+ + 5-(2'-Carboxyethyl)-4,6-dihydroxypicolinate  (cytosol)
   Genes: 1408443_._3_._peg_._935

2. rxn03365 (rxn03365_c), EC 1.2.1.-
   H2O + NAD + 5-(2'-Formylethyl)-4,6-dihydroxypicolinate <=> NADH + 2 H+ + 5-(2'-Carboxyethyl)-4,6-dihydroxypicolinate  (cytosol)
   Genes: 1408443_._3_._peg_._935

3. Indole-3-acetamide amidohydrolase (rxn02222_c), EC 3.5.1.4
   H2O + Indole-3-acetamide => NH3 + Indoleacetate  (cytosol)
   Genes: 1408443_._3_._peg_._383